Generated from BioCyc Pathway/Genome Database (bernardnguyen/RetSynth): mevalonate pathway III (archaea)
Organism: an organism or community that the file does not name
3 reactions and 2 genes.

reaction | equation | compartment | EC | gene rule | PMID
RXN-15647 | (R)-mevalonate + ATP -> (R)-mevalonate 3-phosphate + ADP + H+ | CCO-CYTOSOL | 2.7.1.185 | G-27207 | -
RXN-15648: (R)-mevalonate 3-phosphate 5-hosphotransferase | (R)-mevalonate 3-phosphate + ATP -> (R)-mevalonate-3,5-bisphosphate + ADP + H+ | CCO-CYTOSOL | 2.7.1.186 | G-27208 | -
RXN-15649 | (R)-mevalonate-3,5-bisphosphate + H+ -> isopentenyl phosphate + CO2 + phosphate | CCO-CYTOSOL | - | - | -

Genes: G-27208, G-27207